One subsystem of Path2Models BMID000000141711, a genome-scale metabolic model of Onion yellows phytoplasma (strain OY-M): 1 reaction and 2 genes.
The model assigns no subsystems; reactions are grouped by the KEGG pathway of their KEGG reaction, so a group may be only a fragment of its pathway. Arrows are two-way because the pipeline did not curate directions.

1. D-glyceraldehyde-3-phosphate aldose-ketose-isomerase, EC 5.3.1.1
   glycerone phosphate ⇌ D-glyceraldehyde 3-phosphate  (intracellular)
   Genes: PAM_170 or MetaCyc_GHF5_177_MONOMER

Subsystem: Inositol phosphate metabolism